One subsystem of Path2Models BMID000000141140, a genome-scale metabolic model of Burkholderia rhizoxinica (strain DSM 19002 / CIP 109453 / HKI 454): 3 reactions and 4 genes.
The model assigns no subsystems; reactions are grouped by the KEGG pathway of their KEGG reaction, so a group may be only a fragment of its pathway. Arrows are two-way because the pipeline did not curate directions.

reaction | equation | compartment | EC | gene rule | PMID
retinol:NAD+ oxidoreductase | H(+) + NADH(2-) + retinal <-> all-trans-retinol + NAD(+) | intracellular | 1.1.1.1, 1.1.1.105 | RBRH_00012 or RBRH_01957 | -
retinol: NADP+ oxidoreductase | H(+) + retinal + NADPH <-> all-trans-retinol + NADP(+) | intracellular | 1.1.1.-, 1.1.1.105, 1.1.1.300 | RBRH_00012 or RBRH_01957 | -
retinyl-palmitate palmitohydrolase | H2O + all-trans-retinyl palmitate <-> H(+) + palmitate + all-trans-retinol | intracellular | 3.1.1.-, 3.1.1.1, 3.1.1.13, 3.1.1.21, 3.1.1.3, 3.1.1.64 | MetaCyc_GJIB_1993_MONOMER or MetaCyc_GJIB_2466_MONOMER | -

Genes: RBRH_00012, RBRH_01957, MetaCyc_GJIB_1993_MONOMER, MetaCyc_GJIB_2466_MONOMER

Subsystem: Retinol metabolism